Cardiolipin Biosynthesis CL(20:5(5Z,8Z,11Z,14Z,17Z)/18:2(9Z,12Z)/22:6(4Z,7Z,10Z,13Z,16Z,19Z)/18:0) (SMP0704929)

Organism: Rattus norvegicus
Category: Metabolite Pathway / Metabolic

Description:
Cardiolipin (CL) is an important component of the inner mitochondrial membrane where it constitutes about 20% of the total lipid composition. It is essential for the optimal function of numerous enzymes that are involved in mitochondrial energy metabolism (Wikipedia). Cardiolipin biosynthesis occurs mainly in the mitochondria, but there also exists an alternative synthesis route for CDP-diacylglycerol that takes place in the endoplasmic reticulum. This second route may supplement this pathway. All membrane-localized enzymes are coloured dark green in the image. First, dihydroxyacetone phosphate (or glycerone phosphate) from glycolysis is used by the cytosolic enzyme glycerol-3-phosphate dehydrogenase [NAD(+)] to synthesize sn-glycerol 3-phosphate. Second, the mitochondrial outer membrane enzyme glycerol-3-phosphate acyltransferase esterifies an acyl-group to the sn-1 position of sn-glycerol 3-phosphate to form 1-acyl-sn-glycerol 3-phosphate (lysophosphatidic acid or LPA). Third, the enzyme 1-acyl-sn-glycerol-3-phosphate acyltransferase converts LPA into phosphatidic acid (PA or 1,2-diacyl-sn-glycerol 3-phosphate) by esterifying an acyl-group to the sn-2 position of the glycerol backbone. PA is then transferred to the inner mitochondrial membrane to continue cardiolipin synthesis. Fourth, magnesium-dependent phosphatidate cytidylyltransferase catalyzes the conversion of PA into CDP-diacylglycerol. Fifth, CDP-diacylglycerol--glycerol-3-phosphate 3-phosphatidyltransferase synthesizes phosphatidylglycerophosphate (PGP). Sixth, phosphatidylglycerophosphatase and protein-tyrosine phosphatase dephosphorylates PGP to form phosphatidylglycerol (PG). Last, cardiolipin synthase catalyzes the synthesis of cardiolipin by transferring a phosphatidyl group from a second CDP-diacylglycerol to PG. It requires a divalent metal cation cofactor.

References:
PMID 15057822, PMID 22673903, PMID 15489334, PMID 15632090